One subsystem of Model Exported from COBRA Toolbox (Ampholyt/ppa-yli-comparison), a genome-scale metabolic model of an organism or community that the file does not name: 4 reactions.

- NADP + D-Arabinose => H+ + NADPH + D-Arabinono-1,4-lactone in the cytoplasm. D-arabinose 1-dehydrogenase (NADP) (EC 1.1.1.117), no gene assigned.
- Oxygen + D-Arabinono-1,4-lactone <=> H2O2 + D-erythro-Ascorbate in the cytoplasm. D-arabinono-1,4-lactone oxidase (EC 1.1.3.37), no gene assigned.
- NAD+ + D-Arabinose => H+ + NADH + D-Arabinono-1,4-lactone in the cytoplasm. D-arabinose 1-dehydrogenase (NAD-dependent) (EC 1.1.1.116, 1.1.1.117), no gene assigned.
- H+ + NADPH + L-Arabinose => NADP + L-Arabinitol in the cytoplasm. arabinose reductase (EC 1.1.1.2, 1.1.1.21), no gene assigned.

Subsystem: Arabinose Metabolism